Exchange and demand reactions in [Clostridium] sp. 2789STDY5608884 (metagenomic species pangenome msp_0373)
Subsystem of Gut microbiome atlas model msp_0373, a genome-scale metabolic model of [Clostridium] sp. 2789STDY5608884 (metagenomic species pangenome msp_0373). It holds 145 reactions.

Boundary reactions, boundary, both ways: Cl-; Cu2+; Mg; Ca2+; H2O; H2; Fe2+; fe3; L-Alanine; L-Arginine; L-Asparagine; L-Aspartate; L-Cysteine; L-Glutamate; L-Glutamine; L-Histidine; L-Isoleucine; L-Leucine; L-Lysine; L-Methionine; L-Phenylalanine; L-Threonine; L-Tryptophan; L-Tyrosine; L-Valine; Glycine; L-Proline; Mn2+; Co2+; Folate; H+; Zn2+; L-Serine.
Boundary reactions, boundary, enters the system: Sulfate; Phosphate; D-Glucose; Adenosine; AMP; Deoxyadenosine; Deoxycytidine; D-Ribose; Heme; HYXN; Inosine; LACT; L-Arabinose; Maltose; Niacin; Pyridoxal; Riboflavin; Sucrose; Thymidine; Thyminose; Uracil; Uridine; PAN; D-Fructose; D-Mannose; beta D-Galactose; Starch; Melibiose.
Boundary reactions, boundary, closed by default: NH3; Nitrite; O2; Amylotriose; BIOT; Cytidine; Cytosine; D-Alanine; Deoxyguanosine; Deoxyinosine; Deoxyuridine; D-Serine; GLUM; Glycerol; GSH; Guanine; Homocysteine; L-Inositol; Ornithine; PPi; XAN; (R)-3-Hydroxybutanoate; 5'-Deoxyadenosine; BET; Calomide; Carnosine; Cbl; Citrate; Cys-Gly; Glycolaldehyde; Maltohexaose; Methanol; N-Acetyl-D-glucosamine; PM; Putrescine; Salicin; Sorbitol; Spermidine; Taurine; Thiamin; TRHL; Ursin; Adenine; Nicotinamide; 4-Hydroxybenzoate; D-Glutamate; N-Acetyl-D-mannosamine; Siroheme; Selenate; Menaquinone 7; 2-Demethylmenaquinone 8; Menaquinone 8; Ubiquinone-8; ABEE; Neu5Ac; Nicotinamide ribonucleotide; 1,2-Diacyl-sn-glycerol dioctadecanoyl; L-Fucose; Arabinan; Amylose; Melitose; H2O2; NO; Sulfite.
Boundary reactions, boundary, leaves the system: Biomass; Butyrate; D-Lactate; Ethanol; Formate; L-Lactate; Propionate; CO2; Acetate; Succinate; (S,S)-2,3-Butanediol; BDOH; H2S; Acetaldehyde; Choline; Acetoacetate; Formaldehyde; Fumarate; indol; Isovaleric acid.